bin_041 (David-Lee86/min-com-choc): pyrimidine deoxyribonucleotide phosphorylation
Organism: an organism or community that the file does not name
4 reactions and 3 genes.

1. ATP:CMP phosphotransferase
   ATP + dCMP -> ADP + dCDP  (cytosol)
   Genes: (bin_041_contig516_5698_6318_-) or (bin_041_contig120_4786_4977_+)

2. ATP:nucleoside-diphosphate phosphatransferase
   ATP + dCDP -> ADP + dCTP  (cytosol)
   Genes: bin_041_contig993_565_783_+

3. ATP:dTMP phosphotransferase
   ATP + dTMP -> ADP + dTDP  (cytosol)

4. ATP:nucleoside-diphosphate phosphatransferase
   ATP + dTDP -> ADP + dTTP  (cytosol)
   Genes: bin_041_contig993_565_783_+

Genes: bin_041_contig993_565_783_+, bin_041_contig516_5698_6318_-, bin_041_contig120_4786_4977_+